Folate biosynthesis in Tistrella mobilis (strain KA081020-065)
Subsystem of Path2Models BMID000000142496, a genome-scale metabolic model of Tistrella mobilis (strain KA081020-065). It holds 17 reactions and 14 genes.
The model assigns no subsystems; reactions are grouped by the KEGG pathway of their KEGG reaction, so a group may be only a fragment of its pathway. Arrows are two-way because the pipeline did not curate directions.

reaction | equation | compartment | EC | gene rule | PMID
MNXR30623_i: chorismate:L-glutamine aminotransferase | chorismate(2-) + L-glutamine zwitterion <=> 4-amino-4-deoxychorismate(1-) + L-glutamate | intracellular | 2.6.1.85 | TMO_0539 | -
MNXR36005_i: Tetrahydrofolyl-[Glu](n):L-glutamate gamma-ligase (ADP-forming) | Tetrahydrofolyl-[Glu](n) + ATP + L-glutamate <=> Tetrahydrofolyl-[Glu](n) + ADP + phosphate | intracellular | 6.3.2.17 | TMO_3237 or TMO_3240 | -
MNXR55940_i: Tetrahydrofolate:L-glutamate gamma-ligase (ADP-forming) | ATP + (6S)-5,6,7,8-tetrahydrofolate + L-glutamate <=> a tetrahydrofolate-glutamate + ADP + phosphate | intracellular | 6.3.2.17 | TMO_3237 or TMO_3240 | -
MNXR32670_i: 7,8-dihydropteroate:L-glutamate ligase (ADP-forming) | H(+) + dihydrofolate(2-) + ADP + phosphate <=> ATP + L-glutamate + 7,8-dihydropteroate | intracellular | 6.3.2.12, 6.3.2.17 | TMO_3237 or TMO_3240 | -
MNXR55231_i: 2-amino-4-hydroxy-6-hydroxymethyl-7,8-dihydropteridine-diphosphate:4-aminobenzoate 2-amino-4-hydroxydihydropteridine-6-methenyltransferase | 2-Amino-4-hydroxy-6-hydroxymethyl-7,8-dihydropteridine diphosphate + 4-aminobenzoate <=> diphosphate(3-) + 7,8-dihydropteroate | intracellular | 2.5.1.15 | TMO_0912 | -
MNXR1587_i: 2-amino-4-hydroxy-6-hydroxymethyl-7,8-dihydropteridine:4-aminobenzoate 2-amino-4-hydroxydihydropteridine-6-methenyltransferase | H2O + 7,8-dihydropteroate <=> 4-aminobenzoate + 2-amino-6-(hydroxymethyl)-7,8-dihydropteridin-4-ol | intracellular | 2.5.1.15 | TMO_0912 | -
MNXR55638_i: ATP:2-amino-4-hydroxy-6-hydroxymethyl-7,8-dihydropteridine 6'-pyrophosphotransferase | H(+) + 2-Amino-4-hydroxy-6-hydroxymethyl-7,8-dihydropteridine diphosphate + AMP <=> ATP + 2-amino-6-(hydroxymethyl)-7,8-dihydropteridin-4-ol | intracellular | 2.7.6.3 | TMO_1589 | -
MNXR1567_i: 2-amino-4-hydroxy-6-(D-erythro-1,2,3-trihydroxypropyl)-7,8-dihydropteridine glycolaldehyde-lyase | 7,8-dihydroneopterin <=> glycolaldehyde + 2-amino-6-(hydroxymethyl)-7,8-dihydropteridin-4-ol | intracellular | 4.1.2.25 | TMO_c0129 | -
MNXR61132_i: GTP 8,9-lyase (cyclic pyranopterin monophosphate-forming) | H2O + GTP <=> diphosphate(3-) + cyclic pyranopterin monophosphate hydrate | intracellular | 4.1.99.18 | TMO_1219 or TMO_1761 or TMO_b0459 | -
MNXR59148_i: GTP 8,9-hydrolase | H(+) + H2O + GTP <=> Formamidopyrimidine nucleoside triphosphate | intracellular | 3.5.4.16 | TMO_3332 or TMO_a0278 | -
MNXR59764_i: formamidopyrimidine nucleoside triphosphate amidohydrolase | H2O + Formamidopyrimidine nucleoside triphosphate <=> 2 H(+) + formate + triaminopyrimidine triphosphate | intracellular | 3.5.4.16 | TMO_3332 or TMO_a0278 | -
MNXR59765_i: 2,5-Diaminopyrimidine nucleoside triphosphate mutase | H(+) + triaminopyrimidine triphosphate <=> 2,5-Diamino-6-(5'-triphosphoryl-3',4'-trihydroxy-2'-oxopentyl)- amino-4-oxopyrimidine | intracellular | 3.5.4.16 | TMO_3332 or TMO_a0278 | -
MNXR59688_i: 2-Amino-4-hydroxy-6-(erythro-1,2,3-trihydroxypropyl) dihydropteridine triphosphate hydrolase | H(+) + H2O + 7,8-dihydroneopterin 3'-triphosphate(4-) <=> 2,5-Diamino-6-(5'-triphosphoryl-3',4'-trihydroxy-2'-oxopentyl)- amino-4-oxopyrimidine | intracellular | 3.5.4.16 | TMO_3332 or TMO_a0278 | -
MNXR19155_i: 7-carboxy-7-carbaguanine:ammonia ligase (ADP-forming) | H(+) + H2O + 7-cyano-7-deazaguanine + ADP + phosphate <=> NH4(+) + ATP + 7-carboxy-7-deazaguanine | intracellular | 6.3.4.20 | TMO_d0021 | -
MNXR8748_i: 7-aminomethyl-7-carbaguanine:NADP+ oxidoreductase | 3 H(+) + 7-cyano-7-deazaguanine + 2 NADPH <=> 7-ammoniomethyl-7-deazaguanine + 2 NADP(+) | intracellular | 1.7.1.13 | TMO_3097 | -
MNXR4511_i: 2-amino-4-hydroxy-6-(erythro-1,2,3-trihydroxypropyl) dihydropteridine triphosphate lyase | H(+) + triphosphate(4-) + 6-pyruvoyl-5,6,7,8-tetrahydropterin <=> H(+) + 7,8-dihydroneopterin 3'-triphosphate(4-) | intracellular | 4.2.3.12 | TMO_d0020 | -
MNXR19140_i: 7,8-dihydroneopterin 3'-triphosphate acetaldehyde-lyase (6-carboxy-5,6,7,8-tetrahydropterin and triphosphate-forming) | H(+) + H2O + 7,8-dihydroneopterin 3'-triphosphate(4-) <=> 2 H(+) + 6-carboxy-5,6,7,8-tetrahydropterin + triphosphate(4-) + acetaldehyde | intracellular | 4.1.2.50 | TMO_d0020 | -